A KEGG organism pathway
Organism: Mycoplasmoides gallisepticum R(low) (Prokaryotes > Bacteria > Mycoplasmatota > Mycoplasmoides)
The steps and any description are KEGG's general ones. This genome's genes are matched to them by orthology.

## Reaction sequence 1 (genes listed for only part of it)
1) UMP <=> UDP. ATP + UMP <=> ADP + UDP (R00158, EC 2.7.4.22). Catalysed by uridylate kinase: pyrH (MGA_0783).
2) UDP <=> UTP. Reaction R00156. No gene is listed for this step.
3) UTP => CTP. ATP + UTP + Ammonia <=> ADP + Orthophosphate + CTP (R00571, EC 6.3.4.2). Catalysed by CTP synthase: pyrG (MGA_0953). Alternatively: ATP + UTP + L-Glutamine + H2O <=> ADP + Orthophosphate + CTP + L-Glutamate (R00573, EC 6.3.4.2). Catalysed by CTP synthase: pyrG.
4) CTP <=> CDP. Reaction R00570. No gene is listed for this step.

## Reaction sequence 2 (genes listed for only part of it)
1) Tetrahydrofolate => 5,10-Methylenetetrahydrofolate. 5,10-Methylenetetrahydrofolate + Glycine + H2O <=> Tetrahydrofolate + L-Serine (R00945, EC 2.1.2.1). Catalysed by glycine hydroxymethyltransferase: glyA (MGA_1146).
2) 5,10-Methylenetetrahydrofolate <=> 5,10-Methenyltetrahydrofolate. 5,10-Methylenetetrahydrofolate + NADP+ <=> 5,10-Methenyltetrahydrofolate + NADPH (R01220, EC 1.5.1.5). Catalysed by methylenetetrahydrofolate dehydrogenase (NADP+) / methenyltetrahydrofolate cyclohydrolase: folD (MGA_0596).
3) 5,10-Methenyltetrahydrofolate <=> 10-Formyltetrahydrofolate. 5,10-Methenyltetrahydrofolate + H2O <=> 10-Formyltetrahydrofolate + H+ (R01655, EC 3.5.4.9). Catalysed by methylenetetrahydrofolate dehydrogenase (NADP+) / methenyltetrahydrofolate cyclohydrolase: folD.
4) 10-Formyltetrahydrofolate => Tetrahydrofolate. Reaction R00943. No gene is listed for this step.

## Further reactions
- L-Glutamate => L-Glutamyl-tRNA(Glu). tRNA(Glu) + L-Glutamate + ATP <=> L-Glutamyl-tRNA(Glu) + Diphosphate + AMP (R05578, EC 6.1.1.17). Catalysed by glutamyl-tRNA synthetase: gltX (MGA_0594).
- 5-Amino-6-(5'-phospho-D-ribitylamino)uracil => 5-Amino-6-(1-D-ribitylamino)uracil. 5-Amino-6-(5'-phospho-D-ribitylamino)uracil + H2O <=> 5-Amino-6-(1-D-ribitylamino)uracil + Orthophosphate (R07280, EC 3.1.3.104). Catalysed by 5-amino-6-(5-phospho-D-ribitylamino)uracil phosphatase: MGA_0295.
- Adenylyl-[sulfur-carrier protein] => Thiocarboxy-[sulfur-carrier protein]. [Enzyme]-S-sulfanylcysteine + Adenylyl-[sulfur-carrier protein] + Reduced acceptor <=> AMP + Thiocarboxy-[sulfur-carrier protein] + [Enzyme]-cysteine + Acceptor (R07461, EC 2.8.1.4). Catalysed by tRNA uracil 4-sulfurtransferase: thiI (MGA_0192).
- Nicotinate D-ribonucleotide => Deamino-NAD+. ATP + Nicotinate D-ribonucleotide <=> Diphosphate + Deamino-NAD+ (R03005, EC 2.7.7.18). Catalysed by nicotinate-nucleotide adenylyltransferase: nadD (MGA_0052).
- D-Fructose 6-phosphate => D-Mannose 6-phosphate. D-Mannose 6-phosphate <=> D-Fructose 6-phosphate (R00772, EC 5.3.1.8). Catalysed by mannose-6-phosphate isomerase: manA (MGA_0514).
- Dephospho-CoA => CoA. ATP + Dephospho-CoA <=> ADP + CoA (R00130, EC 2.7.1.24). Catalysed by dephospho-CoA kinase: coaE (MGA_1054n).
- 3-Aminopropanal => beta-Alanine. 3-Aminopropanal + NAD+ + H2O <=> beta-Alanine + NADH + H+ (R00904, EC 1.2.1.3). Catalysed by aldehyde dehydrogenase (NAD+): MGA_0590.
- AMP => ADP. ATP + AMP <=> 2 ADP (R00127, EC 2.7.4.3). Catalysed by adenylate kinase: adk (MGA_0743).
- GTP => 7,8-Dihydroneopterin 3'-triphosphate. GTP + H2O <=> 7,8-Dihydroneopterin 3'-triphosphate + Formate (R00424, EC 3.5.4.16). Catalysed by GTP cyclohydrolase I: MGA_0009.
- NAD+ => NADP+. ATP + NAD+ <=> ADP + NADP+ (R00104, EC 2.7.1.23). Catalysed by NAD+ kinase: ppnK (MGA_0291).
- Enzyme N6-(dihydrolipoyl)lysine <=> Enzyme N6-(lipoyl)lysine. Enzyme N6-(dihydrolipoyl)lysine + NAD+ <=> Enzyme N6-(lipoyl)lysine + NADH + H+ (R07618, EC 1.8.1.4). Catalysed by dihydrolipoyl dehydrogenase: lpd (MGA_0161).
- L-Methionine => S-Adenosyl-L-methionine. Orthophosphate + Diphosphate + S-Adenosyl-L-methionine <=> ATP + L-Methionine + H2O (R00177, EC 2.5.1.6). Catalysed by S-adenosylmethionine synthetase: metK (MGA_0128).
- Octanoic acid => [Lipoyl-carrier protein E2]-N6-octanoyl-L-lysine. ATP + Octanoic acid + Lipoyl-carrier protein E2 <=> [Lipoyl-carrier protein E2]-N6-octanoyl-L-lysine + AMP + Diphosphate (R12429, EC 6.3.1.20). Catalysed by lipoate---protein ligase: lplA (MGA_0158).

Name of this pathway: Biosynthesis of cofactors - Mycoplasmoides gallisepticum R(low)
KEGG pathway mga01240
Class: Pathway map
